AGORA2 Staphylococcus aureus M0946: Transport, extracellular (part 2 of 2)
Organism: Staphylococcus aureus M0946
183 reactions and 148 genes.

87. Glycyl-L-proline transport via ABC system
   ATP [cytosol] + Glycylproline [extracellular space] + H2O [cytosol] => ADP [cytosol] + Glycylproline [cytosol] + H+ [cytosol] + phosphate [cytosol]
   Genes: (WUK_RS16105 or WUK_RS16075) or (WUK_RS16115 or WUK_RS16065) or (WUK_RS16110 or WUK_RS16080) or WUK_RS08125 or (WUK_RS16085 or WUK_RS16100 or WUK_RS05895 or WUK_RS16095)

88. Glycyl-L-tyrosine transport via ABC system
   ATP [cytosol] + Glycyl-L-tyrosine [extracellular space] + H2O [cytosol] => ADP [cytosol] + Glycyl-L-tyrosine [cytosol] + H+ [cytosol] + phosphate [cytosol]
   Genes: (WUK_RS16105 or WUK_RS16075) or (WUK_RS16115 or WUK_RS16065) or (WUK_RS16080 or WUK_RS16110) or WUK_RS08125 or (WUK_RS16095 or WUK_RS05895 or WUK_RS16100 or WUK_RS16085)

89. Glycine Reversible Transport via Proton Symport
   Glycine [extracellular space] + H+ [extracellular space] <=> Glycine [cytosol] + H+ [cytosol]
   Genes: 1169255.3.1536_7.peg or 1169255.3.777_7.peg

90. H2O Transport via Diffusion
   H2O [extracellular space] <=> H2O [cytosol]

91. h2s transport (diffusion)
   Hydrogen sulfide [extracellular space] <=> Hydrogen sulfide [cytosol]

92. Heme transport via ABC system, EC 3.6.3.41
   ATP [cytosol] + H2O [cytosol] + Protoheme [extracellular space] => ADP [cytosol] + H+ [cytosol] + Protoheme [cytosol] + phosphate [cytosol]
   Genes: WUK_RS09540 and WUK_RS09545 and (WUK_RS09535 or WUK_RS06455 or WUK_RS15820)

93. Mercury (Hg+2) ABC transporter
   ATP [cytosol] + H2O [cytosol] + Hg2+ [cytosol] => ADP [cytosol] + H+ [cytosol] + Hg2+ [extracellular space] + phosphate [cytosol]
   Genes: WUK_RS17240 or WUK_RS07735

94. Transport of L-Histidine by Y+ Transporter
   L-histidine [cytosol] <=> L-histidine [extracellular space]
   Genes: 1169255.3.906_16.peg

95. L-isoleucine reversible transport via proton symport
   H+ [extracellular space] + L-isoleucine [extracellular space] <=> H+ [cytosol] + L-isoleucine [cytosol]
   Genes: WUK_RS13890 or WUK_RS06105 or WUK_RS05580

96. Transport of L-Isoleucine  via Sodium Symport
   L-isoleucine [extracellular space] + Sodium [extracellular space] => L-isoleucine [cytosol] + Sodium [cytosol]
   Genes: 1169255.3.1897_27.peg or 1169255.3.211_27.peg

97. Inosine Transport in via Proton Symport, Reversible
   H+ [extracellular space] + Inosine [extracellular space] <=> H+ [cytosol] + Inosine [cytosol]
   Genes: WUK_RS18125

98. Lactose transport via PEP:Pyr PTS, EC 2.8.3.1
   Lactose [extracellular space] + Phosphoenolpyruvate [cytosol] => Lactose 6-phosphate [cytosol] + Pyruvate [cytosol]
   Genes: WUK_RS09470 or WUK_RS09465 or WUK_RS09470

99. L-leucine reversible transport via proton symport
   H+ [extracellular space] + L-leucine [extracellular space] <=> H+ [cytosol] + L-leucine [cytosol]
   Genes: WUK_RS05580 or WUK_RS06105 or WUK_RS13890

100. Transport of L-Leucine via Sodium Symport
   L-leucine [extracellular space] + Sodium [extracellular space] => L-leucine [cytosol] + Sodium [cytosol]
   Genes: 1169255.3.1897_27.peg or 1169255.3.211_27.peg

101. L-lysine transport out via proton antiport (cytoplasm to extracellular)
   H+ [extracellular space] + L-lysine [cytosol] => H+ [cytosol] + L-lysine [extracellular space]
   Genes: WUK_RS16590 or WUK_RS07960

102. L-Lactate Reversible Transport via Proton Symport
   H+ [extracellular space] + L-lactate [extracellular space] <=> H+ [cytosol] + L-lactate [cytosol]
   Genes: WUK_RS08605 or WUK_RS06480

103. na1[c]/malate symporter
   L-malate [extracellular space] + Sodium [extracellular space] <=> L-malate [cytosol] + Sodium [cytosol]
   Genes: WUK_RS07080

104. L-malate reversible transport via proton symport
   H+ [extracellular space] + L-malate [extracellular space] <=> H+ [cytosol] + L-malate [cytosol]
   Genes: WUK_RS07080

105. maltohexaose transport via ABC system
   ATP [cytosol] + H2O [cytosol] + Maltohexaose [extracellular space] => ADP [cytosol] + H+ [cytosol] + Maltohexaose [cytosol] + phosphate [cytosol]
   Genes: WUK_RS06005 or WUK_RS06000 or WUK_RS06015 or WUK_RS06010

106. Maltotriose transport via ABC system, EC 3.6.3
   ATP [cytosol] + H2O [cytosol] + maltotriose [extracellular space] => ADP [cytosol] + H+ [cytosol] + maltotriose [cytosol] + phosphate [cytosol]
   Genes: WUK_RS06000 and WUK_RS06005 and WUK_RS06015 and WUK_RS06010

107. maltose transport via ABC system, EC 3.6.3.19
   ATP [cytosol] + H2O [cytosol] + Maltose [extracellular space] => ADP [cytosol] + H+ [cytosol] + Maltose [cytosol] + phosphate [cytosol]
   Genes: WUK_RS06015 or WUK_RS06015 or (WUK_RS06005 and WUK_RS06010 and WUK_RS06000)

108. maltose transport via PEP:Pyr PTS
   Maltose [extracellular space] + Phosphoenolpyruvate [cytosol] => Maltose 6-phosphate [cytosol] + Pyruvate [cytosol]
   Genes: unknown gene and WUK_RS05870 and WUK_RS15585 and WUK_RS05870

109. Mannose-6-phosphate transport via phosphate antiport
   D-Mannose 6-phosphate [extracellular space] + 2 phosphate [cytosol] => D-Mannose 6-phosphate [cytosol] + 2 phosphate [extracellular space]
   Genes: WUK_RS05975

110. mannose transport via ABC transporter
   ATP [cytosol] + H2O [cytosol] + D-Mannose [extracellular space] => ADP [cytosol] + H+ [cytosol] + D-Mannose [cytosol] + phosphate [cytosol]

111. D-mannose transport via PEP:Pyr PTS
   D-Mannose [extracellular space] + Phosphoenolpyruvate [cytosol] => D-Mannose 6-phosphate [cytosol] + Pyruvate [cytosol]
   Genes: WUK_RS07340 and unknown gene and WUK_RS07340 and WUK_RS07340 and WUK_RS15585

112. L-methionyl-L-alanine transport via ABC system
   ATP [cytosol] + H2O [cytosol] + L-methionyl-L-alanine [extracellular space] => ADP [cytosol] + H+ [cytosol] + L-methionyl-L-alanine [cytosol] + phosphate [cytosol]
   Genes: (WUK_RS16105 or WUK_RS16075) or (WUK_RS16115 or WUK_RS16065) or (WUK_RS16080 or WUK_RS16110) or WUK_RS08125 or (WUK_RS05895 or WUK_RS16100 or WUK_RS16095 or WUK_RS16085)

113. D-methionine transport via ABC system
   ATP [cytosol] + H2O [cytosol] + D-Methionine [extracellular space] => ADP [cytosol] + H+ [cytosol] + D-Methionine [cytosol] + phosphate [cytosol]
   Genes: (WUK_RS04865 or WUK_RS16495) and unknown gene and (WUK_RS04870 or WUK_RS16500)

114. L-methionine S-oxide transport via ABC system
   ATP [cytosol] + H2O [cytosol] + L-Methionine Sulfoxide [extracellular space] => ADP [cytosol] + H+ [cytosol] + L-Methionine Sulfoxide [cytosol] + phosphate [cytosol]
   Genes: (WUK_RS16500 or WUK_RS04870) and unknown gene and (WUK_RS04865 or WUK_RS16495)

115. L-methionine R-oxide transport via ABC system
   ATP [cytosol] + H2O [cytosol] + L-methionine-R-sulfoxide [extracellular space] => ADP [cytosol] + H+ [cytosol] + L-methionine-R-sulfoxide [cytosol] + phosphate [cytosol]
   Genes: (WUK_RS04870 or WUK_RS16500) and unknown gene and (WUK_RS04865 or WUK_RS16495)

116. L-methionine transport via ABC system
   ATP [cytosol] + H2O [cytosol] + L-methionine [extracellular space] => ADP [cytosol] + H+ [cytosol] + L-methionine [cytosol] + phosphate [cytosol]
   Genes: 1169255.3.538_26.peg or 1169255.3.540_28.peg or 1169255.3.55_25.peg or 1169255.3.57_23.peg

117. L-methionine reversible transport via proton symport
   H+ [extracellular space] + L-methionine [extracellular space] <=> H+ [cytosol] + L-methionine [cytosol]
   Genes: 1169255.3.895.peg

118. Menaquinone Secretion/ Uptake (Menaquinone 8)
   Menaquinone 8 [cytosol] <=> Menaquinone 8 [extracellular space]

119. mannitol transport via PEP:Pyr PTS
   D-Mannitol [extracellular space] + Phosphoenolpyruvate [cytosol] => D-Mannitol 1-phosphate [cytosol] + Pyruvate [cytosol]
   Genes: WUK_RS09675 and unknown gene and WUK_RS09675 and WUK_RS15585 and WUK_RS09665

120. manganese transport via ABC system, EC 3.6.3.35
   ATP [cytosol] + H2O [cytosol] + Mn2+ [extracellular space] => ADP [cytosol] + H+ [cytosol] + Mn2+ [cytosol] + phosphate [cytosol]
   Genes: unknown gene and WUK_RS17565 and WUK_RS17570 and WUK_RS17560

121. manganese transport in via proton symport
   H+ [extracellular space] + Mn2+ [extracellular space] => H+ [cytosol] + Mn2+ [cytosol]
   Genes: WUK_RS15480

122. Menaquinone 7 secretion
   Menaquinone 7 [cytosol] => Menaquinone 7 [extracellular space]

123. Nicotinic acid transport by proton symport reversible
   H+ [cytosol] + Nicotinate [cytosol] <=> H+ [extracellular space] + Nicotinate [extracellular space]

124. sodium transport out via proton antiport
   H+ [extracellular space] + Sodium [cytosol] => H+ [cytosol] + Sodium [extracellular space]
   Genes: (WUK_RS15975 or WUK_RS08250 or WUK_RS17590) or ((WUK_RS08250 or WUK_RS17590 or WUK_RS15975) and WUK_RS08955)

125. Nicotinamide transport by proton symport reversible
   H+ [cytosol] + Nicotinamide [cytosol] <=> H+ [extracellular space] + Nicotinamide [extracellular space]

126. Transport of Ammonium ion, EC 3.2.1.18
   Ammonium [extracellular space] <=> Ammonium [cytosol]

127. nickel transport via ABC system, EC 3.6.3.24
   ATP [cytosol] + H2O [cytosol] + nickel [extracellular space] => ADP [cytosol] + H+ [cytosol] + nickel [cytosol] + phosphate [cytosol]
   Genes: WUK_RS07065

128. nitrate transport in via proton symport
   H+ [extracellular space] + Nitrate [extracellular space] => H+ [cytosol] + Nitrate [cytosol]
   Genes: WUK_RS08500

129. nitrate transport in via nitrite antiport
   Nitrite [cytosol] + Nitrate [extracellular space] => Nitrite [extracellular space] + Nitrate [cytosol]
   Genes: 1169255.3.827_15.peg

130. O2 transport in via diffusion
   O2 [extracellular space] => O2 [cytosol]

131. Lead (Pb+2) ABC transporter
   ATP [cytosol] + H2O [cytosol] + Lead [cytosol] => ADP [cytosol] + H+ [cytosol] + Lead [extracellular space] + phosphate [cytosol]
   Genes: WUK_RS07735 or WUK_RS17240

132. pimelate transport via diffusion, reversible
   Pimelate [extracellular space] <=> Pimelate [cytosol]

133. phosphate transport via ABC system, EC 3.6.3.27
   ATP [cytosol] + H2O [cytosol] + phosphate [extracellular space] => ADP [cytosol] + H+ [cytosol] + 2 phosphate [cytosol]
   Genes: WUK_RS13975 and WUK_RS13980 and WUK_RS13985 and WUK_RS13990

134. PIt6b irreversible
   H+ [extracellular space] + phosphate [extracellular space] => H+ [cytosol] + phosphate [cytosol]
   Genes: WUK_RS17410

135. PIt7ir
   3 Sodium [extracellular space] + phosphate [extracellular space] => 3 Sodium [cytosol] + phosphate [cytosol]
   Genes: WUK_RS06495

136. Pantothenate sodium symporter
   Sodium [extracellular space] + (R)-Pantothenate [extracellular space] => Sodium [cytosol] + (R)-Pantothenate [cytosol]
   Genes: 1169255.3.1318_1.peg

137. Diphosphate export via proton symport
   H+ [cytosol] + Diphosphate [cytosol] => H+ [extracellular space] + Diphosphate [extracellular space]
   Genes: WUK_RS17410

138. Transport of Proline via Pat4
   L-proline [extracellular space] <=> L-proline [cytosol]
   Genes: WUK_RS17860

139. L proline transport in via proton symport
   H+ [extracellular space] + L-proline [extracellular space] => H+ [cytosol] + L-proline [cytosol]
   Genes: WUK_RS17860

140. Na+/Proline-L Symporter
   Sodium [extracellular space] + L-proline [extracellular space] => Sodium [cytosol] + L-proline [cytosol]
   Genes: WUK_RS10920

141. Putrescine-ABC transport, EC 3.6.3.31
   ATP [cytosol] + H2O [cytosol] + Putrescine [extracellular space] => ADP [cytosol] + H+ [cytosol] + phosphate [cytosol] + Putrescine [cytosol]
   Genes: WUK_RS15510 and WUK_RS15505 and WUK_RS15500 and unknown gene and WUK_RS15495 and unknown genes

142. riboflavin transport in via proton symport reversible
   H+ [extracellular space] + Riboflavin [extracellular space] <=> H+ [cytosol] + Riboflavin [cytosol]
   Genes: WUK_RS13530

143. salicin transport via PEP:Pyr PTS
   Phosphoenolpyruvate [cytosol] + Salicin [extracellular space] => Pyruvate [cytosol] + Salicin 6-phosphate [cytosol]
   Genes: unknown genes and WUK_RS15585 and unknown gene

144. D sorbitol transport via PEPPyr PTS
   Phosphoenolpyruvate [cytosol] + D-glucitol [extracellular space] => Pyruvate [cytosol] + D-Sorbitol 6-phosphate [cytosol]
   Genes: unknown genes and WUK_RS15585 and unknown genes

145. L-serine reversible transport via proton symport
   H+ [extracellular space] + L-serine [extracellular space] <=> H+ [cytosol] + L-serine [cytosol]
   Genes: WUK_RS12135 or WUK_RS08255

146. Siroheme transport via ABC system
   ATP [cytosol] + H2O [cytosol] + Siroheme [extracellular space] => ADP [cytosol] + H+ [cytosol] + phosphate [cytosol] + Siroheme [cytosol]

147. sulfate transport in via proton symport
   H+ [extracellular space] + sulfate [extracellular space] <=> H+ [cytosol] + sulfate [cytosol]

148. spermidine transport via ABC system, EC 3.6.3.31
   ATP [cytosol] + H2O [cytosol] + Spermidine [extracellular space] => ADP [cytosol] + H+ [cytosol] + phosphate [cytosol] + Spermidine [cytosol]
   Genes: WUK_RS15500 and unknown gene and WUK_RS15510 and WUK_RS15505 and unknown genes and WUK_RS15495

149. succinate transport via proton symport
   H+ [extracellular space] + Succinate [extracellular space] <=> H+ [cytosol] + Succinate [cytosol]

150. sucrose transport via PEP:Pyr PTS, EC 2.7.1.69
   Phosphoenolpyruvate [cytosol] + Sucrose [extracellular space] => Pyruvate [cytosol] + Sucrose 6-phosphate [cytosol]
   Genes: WUK_RS08550 and unknown gene and WUK_RS15585 and WUK_RS08550

151. Thymidine Transport in via Proton Symport Reversible
   H+ [extracellular space] + Thymidine [extracellular space] <=> H+ [cytosol] + Thymidine [cytosol]
   Genes: WUK_RS18125

152. Thymidine Transport in via Sodium Symport
   Sodium [extracellular space] + Thymidine [extracellular space] => Sodium [cytosol] + Thymidine [cytosol]
   Genes: WUK_RS05545

153. Trimethylamine N-oxide transport via proton symport, reversible
   H+ [extracellular space] + Trimethylamine N-oxide [extracellular space] <=> H+ [cytosol] + Trimethylamine N-oxide [cytosol]

154. Trimethylamine transport via proton symport, reversible
   H+ [extracellular space] + trimethylamine [extracellular space] <=> H+ [cytosol] + trimethylamine [cytosol]

155. trehalose transport via PEP:Pyr PTS, EC 2.7.1.69
   Phosphoenolpyruvate [cytosol] + Trehalose [extracellular space] => Pyruvate [cytosol] + alpha,alpha-Trehalose 6-phosphate [cytosol]
   Genes: unknown gene and WUK_RS04810 and WUK_RS04810 and WUK_RS15585

156. uracil transport in via proton symport
   H+ [extracellular space] + uracil [extracellular space] => H+ [cytosol] + uracil [cytosol]
   Genes: WUK_RS15035

157. Urea Transport via Facilitate Diffusion
   Urea [extracellular space] <=> Urea [cytosol]
   Genes: WUK_RS09020

158. Uridine Transport in via Proton Symport Reversible
   H+ [extracellular space] + Uridine [extracellular space] <=> H+ [cytosol] + Uridine [cytosol]
   Genes: WUK_RS18125

159. Uridine Transport in via Sodium Symport
   Sodium [extracellular space] + Uridine [extracellular space] => Sodium [cytosol] + Uridine [cytosol]
   Genes: WUK_RS05545

160. L-valine reversible transport via proton symport
   H+ [extracellular space] + L-valine [extracellular space] <=> H+ [cytosol] + L-valine [cytosol]
   Genes: WUK_RS06105 or WUK_RS13890 or WUK_RS05580

161. L-Valine Transport in via Sodium Symport
   Sodium [extracellular space] + L-valine [extracellular space] => Sodium [cytosol] + L-valine [cytosol]
   Genes: 1169255.3.1897_27.peg or 1169255.3.211_27.peg

162. xanthine transport in via proton symport
   H+ [extracellular space] + Xanthine [extracellular space] => H+ [cytosol] + Xanthine [cytosol]
   Genes: 1169255.3.107.peg

163. zinc transport via ABC system, EC 3.6.3.5
   ATP [cytosol] + H2O [cytosol] + Zinc [extracellular space] => ADP [cytosol] + H+ [cytosol] + phosphate [cytosol] + Zinc [cytosol]
   Genes: WUK_RS12865 and unknown gene and WUK_RS12860

164. Major Facilitator (Mfs) Tcdb:2.A.18.6.3
   L-glutamate [extracellular space] + Sodium [extracellular space] => L-glutamate [cytosol] + Sodium [cytosol]
   Genes: WUK_RS08735

165. Free Diffusion
   formaldehyde [extracellular space] <=> formaldehyde [cytosol]

166. Y+Lat2 Utilized Transport
   L-arginine [extracellular space] + Ornithine [cytosol] <=> L-arginine [cytosol] + Ornithine [extracellular space]
   Genes: 1169255.3.2163.peg or 1169255.3.444.peg or 1169255.3.591.peg

167. Major Facilitator(MFS) TCDB:2.A.1.14.6
   Chloride [extracellular space] <=> Chloride [cytosol]

168. Adenosylcobalamin transport via ABC system
   Adenosylcobalamin [extracellular space] + ATP [cytosol] + H2O [cytosol] => Adenosylcobalamin [cytosol] + ADP [cytosol] + H+ [cytosol] + phosphate [cytosol]
   Genes: 1169255.3.2670_55.peg

169. Release of B12 by SIMPle Diffusion
   Adenosylcobalamin [cytosol] => Adenosylcobalamin [extracellular space]

170. Cob(1)alamin transport via ABC system, EC 3.6.3.33
   ATP [cytosol] + Cob(I)alamin [extracellular space] + H2O [cytosol] => ADP [cytosol] + Cob(I)alamin [cytosol] + H+ [cytosol] + phosphate [cytosol]

171. Cobalamin secretion
   Cob(I)alamin [cytosol] => Cob(I)alamin [extracellular space]

172. Copper transport via ABC system, EC 3.6.3.4
   ATP [cytosol] + Cu2+ [extracellular space] + H2O [cytosol] => ADP [cytosol] + Cu2+ [cytosol] + H+ [cytosol] + phosphate [cytosol]
   Genes: WUK_RS07735 or WUK_RS17240

173. Copper export via ATPase, EC 3.6.3, 3.6.3.4
   ATP [cytosol] + Cu2+ [cytosol] + H2O [cytosol] => ADP [cytosol] + Cu2+ [extracellular space] + H+ [cytosol] + phosphate [cytosol]
   Genes: WUK_RS07735 or WUK_RS17240

174. H+/K+ Gastric/Non-Gastric P-ATPase And ABC ATPase, EC 3.6.3.10, 3.6.3.12
   ATP [cytosol] + H2O [cytosol] + potassium [extracellular space] => ADP [cytosol] + H+ [extracellular space] + potassium [cytosol] + phosphate [cytosol]
   Genes: (WUK_RS10050 or WUK_RS06635) or (WUK_RS10045 or WUK_RS06640) or WUK_RS10055

175. potassium transport via uniport reversible (facilitated diffusion)
   potassium [extracellular space] <=> potassium [cytosol]

176. potassium proton antiporter irreversible
   H+ [extracellular space] + potassium [cytosol] => H+ [cytosol] + potassium [extracellular space]
   Genes: WUK_RS15565

177. ammonium transport out via K+ antiport
   potassium [cytosol] + Ammonium [extracellular space] => potassium [extracellular space] + Ammonium [cytosol]
   Genes: WUK_RS10235

178. magnesium transport via ABC system, EC 3.6.3.2
   ATP [cytosol] + H2O [cytosol] + magnesium [extracellular space] => ADP [cytosol] + H+ [cytosol] + magnesium [cytosol] + phosphate [cytosol]

179. magnesium transport in/out via permease (no H+)
   magnesium [cytosol] <=> magnesium [extracellular space]
   Genes: WUK_RS08725 or WUK_RS08555

180. D-ribose transport out via ABC system
   ATP [cytosol] + H2O [cytosol] + D-ribose [cytosol] => ADP [cytosol] + H+ [cytosol] + phosphate [cytosol] + D-ribose [extracellular space]
   Genes: unknown gene and WUK_RS05735 and unknown genes

181. D-ribose transport via ABC system, EC 3.6.3.17
   ATP [cytosol] + H2O [cytosol] + D-ribose [extracellular space] => ADP [cytosol] + H+ [cytosol] + phosphate [cytosol] + D-ribose [cytosol]
   Genes: unknown genes and WUK_RS05735 and unknown gene) or WUK_RS05730

182. thiamine transport via ABC system
   ATP [cytosol] + H2O [cytosol] + Thiamin [extracellular space] => ADP [cytosol] + H+ [cytosol] + phosphate [cytosol] + Thiamin [cytosol]

183. Thiamine Transport in via Proton Antiport irreversible
   H+ [extracellular space] + Thiamin [cytosol] => H+ [cytosol] + Thiamin [extracellular space]